Nitrogen cycle - Thalassotalea psychrophila
KEGG pathway tpsy01310
Organism: Thalassotalea psychrophila (Prokaryotes > Bacteria > other Gammaproteobacteria > Thalassotalea)
Genes are placed on KEGG's reference pathway by orthology. The organism may not use every step.
Only part of this genome's gene assignments is listed here.
Class: Pathway map

This map is essentially the same as map00910 Nitrogen metabolism, but an emphasis here is how chemical compounds are transformed as a biogeochemical cycle and how different microorganisms are involved in specific transformation processes represented by KEGG module M numbers. They include: nitrogen fixation of converting atmospheric nitrogen to ammonia by diazotrophs, such as Rhizobium and Klebsiella, nitrification or oxidation of ammonia to nitrite and nitrate by denitrifying bacteria, such as Nitrosospira, denitrification or reduction of nitrate ultimately to molecular nitrogen by denitrifying bacteria, such as Pseudomonas, dissimilatory nitrate reduction from nitrate to ammonia by many bacteria including Enterobacteria, and annamox or anaerobic ammonium oxidation for conversion of nitrite and ammonium ion directly to molecular nitrogen by certain Planctomycetota. In the nitrogen cycle, eukaryotes are involved only in the energy-consuming assimilatory nitrate reduction. More details of organism groups responsible for each transformation step can be viewed from Taxonomy mapping.

## Denitrification, nitrate => nitrogen (module M00529, complete in this genome)
1. Nitrate => Nitrite. Nitrite + Acceptor + H2O <=> Nitrate + Reduced acceptor (R00798, EC 1.7.99.-). Catalysed by nitrate reductase (cytochrome): napA (RGQ13_15470).
Alternative to step 1: Nitrate => Nitrite. 2 Ferrocytochrome + Nitrate <=> 2 Ferricytochrome + Nitrite + H2O (R03071, EC 1.9.6.1). Catalysed by nitrate reductase (cytochrome): napA.
2. Nitrite => Nitric oxide. Nitric oxide + H2O + Ferricytochrome c <=> Nitrite + Ferrocytochrome c + H+ (R00783, EC 1.7.2.1). Catalysed by nitrite reductase (NO-forming) / hydroxylamine reductase: RGQ13_01220. Alternatively: Nitric oxide + H2O + Oxidized azurin <=> Nitrite + Reduced azurin + H+ (R00785, EC 1.7.2.1). Catalysed by nitrite reductase (NO-forming) / hydroxylamine reductase: RGQ13_01220.
3. Nitric oxide => Nitrous oxide. 2 Nitric oxide + 2 Ferrocytochrome c + 2 H+ <=> Nitrous oxide + 2 Ferricytochrome c + H2O (R00294, EC 1.7.2.5). Catalysed by nitric oxide reductase subunit B: RGQ13_01200.
4. Nitrous oxide => Nitrogen. Nitrogen + 2 Ferricytochrome c + H2O <=> Nitrous oxide + 2 Ferrocytochrome c + 2 H+ (R02804, EC 1.7.2.4). Catalysed by nitrous-oxide reductase: nosZ (RGQ13_17010).

## Further reactions
Nitrite => Ammonia. Ammonia + 3 NAD+ + 2 H2O <=> Nitrite + 3 NADH + 3 H+ (R00787, EC 1.7.1.15). Catalysed by nitrite reductase (NADH) large subunit: nirB (RGQ13_02360); nitrite reductase (NADH) small subunit: nirD (RGQ13_02365).

## Modules complete in this genome
Denitrification, nitrate => nitrogen (M00529)
Dissimilatory nitrate reduction, nitrate => ammonia (M00530)
